# Penicillin and cephalosporin biosynthesis - Tolypothrix sp. PCC 7712
KEGG pathway toz00311
Organism: Tolypothrix sp. PCC 7712 (Prokaryotes > Bacteria > Cyanobacteriota > Tolypothrix)
Genes are placed on KEGG's reference pathway by orthology. The organism may not use every step.
Class: Metabolism > Biosynthesis of other secondary metabolites

Reactions:
Isopenicillin N <=> Penicillin N (R04147, EC 5.1.1.17). Catalysed by isopenicillin-N epimerase: HGR01_33405.
Penicillin => 6-Aminopenicillanate. Penicillin + H2O <=> Carboxylate + 6-Aminopenicillanate (R02170, EC 3.5.1.11). Catalysed by penicillin G amidase: HGR01_34620.
Penicillin => Penicilloic acid. Penicillin + H2O <=> Penicilloic acid (R06363, EC 3.5.2.6). Catalysed by beta-lactamase class A: HGR01_24255, HGR01_34640.
